Phycisphaera-mikurensis (paromita98/RECONSTRUCTION-OF-GENOME-SCALE-METABOLIC-MODEL): UDP-N-acetyl-D-glucosamine biosynthesis II
Organism: Phycisphaera mikurensis
12 reactions and 2 genes.

reaction | equation | compartment | EC | gene rule | PMID
ATP:D-glucose 6-phosphotransferase | ATP + D-Glucose => H+ + ADP + D-glucose-6-phosphate | cytosol | 2.7.1.1, 2.7.1.2 | - | -
D-glucose-6-phosphate aldose-ketose-isomerase | D-glucose-6-phosphate <=> D-fructose-6-phosphate | cytosol | 5.3.1.9 | NC_017080_1_3277846_3279411 | -
L-glutamine:D-fructose-6-phosphate isomerase (deaminating) | L-Glutamine + D-fructose-6-phosphate <=> L-Glutamate + D-Glucosamine phosphate | cytosol | 2.6.1.16, 5.3.1.19 | NC_017080_1_1198888_1200867 | -
L-glutamine:D-fructose-6-phosphate isomerase (deaminating) | L-Glutamine + 6-O-phosphonato-beta-D-fructofuranose <=> L-Glutamate + D-Glucosamine phosphate | cytosol | 2.6.1.16, 5.3.1.19 | NC_017080_1_1198888_1200867 | -
Acetyl-CoA:D-glucosamine-6-phosphate N-acetyltransferase | Acetyl-CoA + D-Glucosamine phosphate => H+ + CoA + N-Acetyl-D-glucosamine 6-phosphate | cytosol | 2.3.1.4 | - | -
N-Acetyl-D-glucosamine 1-phosphate 1,6-phosphomutase | N-Acetyl-D-glucosamine 6-phosphate <=> N-Acetyl-D-glucosamine1-phosphate | cytosol | 5.4.2.3, 2.7.5.2 | - | -
UTP:N-acetyl-alpha-D-glucosamine-1-phosphate uridylyltransferase | UTP + N-Acetyl-D-glucosamine1-phosphate <=> PPi + UDP-N-acetylglucosamine | cytosol | 2.7.7.23 | - | -
beta-D-Glucose 6-phosphate ketol-isomerase | beta-D-Glucose 6-phosphate <=> D-fructose-6-phosphate | cytosol | 5.3.1.9 | NC_017080_1_3277846_3279411 | -
alpha-D-Glucose 6-phosphate ketol-isomerase | D-glucose-6-phosphate <=> beta-D-Glucose 6-phosphate | cytosol | 5.3.1.9 | NC_017080_1_3277846_3279411 | -
ATP:beta-D-glucose 6-phosphotransferase | beta-D-Glucose + ATP => H+ + ADP + beta-D-Glucose 6-phosphate | cytosol | 2.7.1.1, 2.7.1.2 | - | -
ATP:alpha-D-glucose 6-phosphotransferase | ATP + ALPHA-D-GLUCOSE => H+ + ADP + 6-O-phosphonato-alpha-D-glucopyranose | cytosol | 2.7.1.1, 2.7.1.2 | - | -
alpha-D-Glucose 6-phosphate ketol-isomerase | 6-O-phosphonato-alpha-D-glucopyranose <=> 6-O-phosphonato-beta-D-fructofuranose | cytosol | 5.3.1.9 | NC_017080_1_3277846_3279411 | -